KEGGModel (opencobra/cobratoolbox): Other types of O-glycan biosynthesis
Organism: an organism or community that the file does not name
17 reactions.
The model file names no subsystems; reactions are grouped by the subsystem or pathway that their identifiers have in BiGG, VMH, KEGG or MetaCyc, so a group may be only a fragment of its pathway.

reaction | equation | compartment | EC | gene rule | PMID
R04491: UDPglucose:5-(D-galactosyloxy)-L-lysine-procollagen | udpg + Procollagen 5-(D-galactosyl)-L-lysine <-> UDP C9H11N2O12P2 + 1,2-D-Glucosyl-5-D-(galactosyloxy)-L-lysine-procollagen | cytosol | - | - | -
R07620 | Protein serine + Dolichyl phosphate D-mannose <-> Dolichyl phosphate + (Man)1(Ser/Thr)1 | cytosol | - | - | -
R07619 | UDP-N-acetylglucosamine + (Man)1(Ser/Thr)1 <-> UDP + (GlcNAc)1(Man)1(Ser/Thr)1 | cytosol | - | - | -
R07621 | UDP-N-acetylglucosamine + (GlcNAc)1(Man)1(Ser/Thr)1 <-> UDP + (GlcNAc)2(Man)1(Ser/Thr)1 | cytosol | - | - | -
R09300 | GDP-mannose + (Man)1(Ser/Thr)1 <-> GDP + (Man)2(Ser/Thr)1 | cytosol | - | - | -
R09301 | GDP-mannose + (Man)2(Ser/Thr)1 <-> GDP + (Man)3(Ser/Thr)1 | cytosol | - | - | -
R09302 | GDP-mannose + (Man)3(Ser/Thr)1 <-> GDP + (Man)4(Ser/Thr)1 | cytosol | - | - | -
R09303 | GDP-mannose + (Man)4(Ser/Thr)1 <-> GDP + (Man)5(Ser/Thr)1 | cytosol | - | - | -
R09295 | Protein serine + GDP-L-fucose <-> GDP + (LFuc)1(Ser/Thr)1 | cytosol | - | - | -
R09296 | UDP-N-acetylglucosamine + (LFuc)1(Ser/Thr)1 <-> UDP + (GlcNAc)1(LFuc)1(Ser/Thr)1 | cytosol | - | - | -
R09299 | UDP-galactose + (GlcNAc)1(LFuc)1(Ser/Thr)1 <-> UDP + (Gal)1(GlcNAc)1(LFuc)1(Ser/Thr)1 | cytosol | - | - | -
R09297 | CMP-N-acetylneuraminate + (Gal)1(GlcNAc)1(LFuc)1(Ser/Thr)1 <-> CMP + (Gal)1(GlcNAc)1(LFuc)1(Neu5Ac)1(Ser/Thr)1 | cytosol | - | - | -
R09298 | CMP-N-acetylneuraminate + (Gal)1(GlcNAc)1(LFuc)1(Ser/Thr)1 <-> CMP + (Gal)1(GlcNAc)1(LFuc)1(Neu5Ac)1(Ser/Thr)1 | cytosol | - | - | -
R09316 | UDP-glucose + (LFuc)1(Ser/Thr)1 <-> UDP + (Glc)1(LFuc)1(Ser/Thr)1 | cytosol | - | - | -
R09304 | Protein serine + UDP-N-acetylglucosamine <-> UDP + (GlcNAc)1(Ser/Thr)1 | cytosol | - | - | -
R09315 | Protein serine + UDP-glucose <-> UDP + (Glc)1(Ser)1 | cytosol | - | - | -
R09290 | UDP-xylose + (Glc)1(Ser)1 <-> UDP + (Glc)1(Xyl)1(Ser)1 | cytosol | - | - | -